Monoterpenoid biosynthesis in an organism or community that the file does not name
Subsystem of 1496.2554.PATRIC.KEGGprot.bhi (csbl/cdifficile_diet_interactions), a genome-scale metabolic model of an organism or community that the file does not name. It holds 4 reactions and 1 gene.
The model file names no subsystems; reactions are grouped by the subsystem or pathway that their identifiers have in BiGG, VMH, KEGG or MetaCyc, so a group may be only a fragment of its pathway.

1. (-)-Limonene,NADPH:oxygen oxidoreductase (6-hydroxylating), EC 1.14.13.48
   Limonene + NADPH + O2 + H+ → (-)-trans-Carveol + H2O + NADP  (cytosol)
   Genes: ag:AAC25032

2. Carveol Dehydrogenase, EC 1.1.1.243
   NADP + (-)-trans-Carveol ⇌ Carvol + NADPH + H+  (cytosol)
   Genes: ag:AAC25032

3. (-)-Limonene,NADPH:oxygen oxidoreductase (7-hydroxylating), EC 1.14.13.49
   NADPH + O2 + H+ + Limonene → Perillyl alcohol + H2O + NADP  (cytosol)
   Genes: ag:AAC25032

4. Geranyl-Diphosphate Diphosphate-Lyase [Cyclizing, (-)-Endo-Fenchol-Forming], EC 4.2.3.10
   H2O + Geranyldiphosphate ⇌ Fenchyl alcohol + PPi + H+  (cytosol)